A KEGG organism pathway
Organism: Cutibacterium acnes TypeIA2 P.acn17 (Prokaryotes > Bacteria > Actinomycetota > Cutibacterium)
Derived from the reference map by orthology, which does not show that the pathway is active here.
Only part of this genome's gene assignments is listed here.

## Reactions
* L-Selenocysteine => L-Alanine + Hydrogen selenide. L-Selenocysteine + Reduced acceptor <=> Hydrogen selenide + L-Alanine + Acceptor (R03599, EC 4.4.1.16). Catalysed by cysteine desulfurase / selenocysteine lyase: TIA2EST22_07745.
* L-Selenomethionine => Selenomethionyl-tRNA(Met). ATP + L-Selenomethionine + tRNA(Met) <=> AMP + Diphosphate + Selenomethionyl-tRNA(Met) (R04773, EC 6.1.1.10). Catalysed by methionyl-tRNA synthetase: TIA2EST22_08485.
* Selenite => Hydrogen selenide. Hydrogen selenide + 3 NADP+ + 3 H2O <=> Selenite + 3 NADPH + 5 H+ (R03596, EC 1.8.1.9). Catalysed by thioredoxin reductase (NADPH): TIA2EST22_11435.
* Methylselenic acid => Methaneselenol. 2 NADPH + 2 H+ + Methylselenic acid <=> 2 NADP+ + 2 H2O + Methaneselenol (R09372, EC 1.8.1.9). Catalysed by thioredoxin reductase (NADPH): TIA2EST22_11435.

Name of this pathway: Selenocompound metabolism - Cutibacterium acnes TypeIA2 P.acn17
KEGG pathway pav00450
Class: Metabolism > Metabolism of other amino acids
